One subsystem of AGORA2 Blautia nov ERR1022302, a genome-scale metabolic model of Blautia nov ERR1022302, version 2.01: 18 reactions and 16 genes.

1. Adenosylhomocysteinase, EC 3.3.1.1
   S-Adenosyl-L-homocysteine + H2O ⇌ Adenosine + L-homocysteine  (cytosol)
   Genes: ERR1022302.contigs.RAST.CDS.862
   MetaNetX MNXR578

2. O-Acetyl-L-homoserine acetate-lyase, EC 2.5.1.49
   O-Acetyl-L-homoserine + Reduced thioredoxin + thiosulfate(2-) ⇌ Acetate + H+ + L-homocysteine + Sulfite + Oxidized thioredoxin  (cytosol)
   Genes: ERR1022302.contigs.RAST.CDS.2668 or ERR1022302.contigs.RAST.CDS.2225
   MetaNetX MNXR93985

3. cysteine synthase (Thiosulfate), EC 2.5.1.47
   O-Acetyl-L-serine + Reduced thioredoxin + thiosulfate(2-) ⇌ Acetate + L-cysteine + H+ + Sulfite + Oxidized thioredoxin  (cytosol)
   Genes: ERR1022302.contigs.RAST.CDS.4003
   MetaNetX MNXR82091

4. Cysteine Desulfhydrase, EC 4.4.1.1
   L-cysteine + H2O → Hydrogen sulfide + Ammonium + Pyruvate  (cytosol)
   Genes: ERR1022302.contigs.RAST.CDS.2080
   MetaNetX MNXR82085

5. O-acetylhomoserine (thiol)-lyase, EC 2.5.1.49
   O-Acetyl-L-homoserine + Hydrogen sulfide → Acetate + H+ + L-homocysteine  (cytosol)
   Genes: ERR1022302.contigs.RAST.CDS.2225 or ERR1022302.contigs.RAST.CDS.2668
   MetaNetX MNXR30666

6. 5-MethyltetrahydrofolateL-homocysteine S-methyltransferase, EC 2.1.1.13
   5-Methyltetrahydrofolate + L-homocysteine ⇌ H+ + L-methionine + 5,6,7,8-Tetrahydrofolate  (cytosol)
   Genes: ERR1022302.contigs.RAST.CDS.4076
   MetaNetX MNXR3495

7. Methionine Adenosyltransferase, EC 2.5.1.6
   ATP + H2O + L-methionine → S-Adenosyl-L-methionine + phosphate + Diphosphate  (cytosol)
   Genes: ERR1022302.contigs.RAST.CDS.2373
   Rhea 21083; KEGG R00177; MetaNetX MNXR101407

8. cysteine synthase, EC 2.5.1.47
   O-Acetyl-L-serine + Hydrogen sulfide → Acetate + L-cysteine + H+  (cytosol)
   Genes: ERR1022302.contigs.RAST.CDS.4003
   MetaNetX MNXR30965

9. O-Acetyl-L-homoserine succinate-lyase (adding cysteine), EC 2.5.1.48
   O-Acetyl-L-homoserine + L-cysteine → Acetate + L-cystathionine + H+  (cytosol)
   Genes: ERR1022302.contigs.RAST.CDS.2079
   MetaNetX MNXR79604

10. cystathionine b-lyase, EC 4.4.1.8
   L-cystathionine + H2O → L-homocysteine + Ammonium + Pyruvate  (cytosol)
   Genes: ERR1022302.contigs.RAST.CDS.2080
   MetaNetX MNXR93712

11. O-succinylhomoserine lyase reversible, EC 4.2.99.9
   L-cysteine + O-Succinyl-L-homoserine ⇌ L-cystathionine + H+ + Succinate  (cytosol)
   Genes: ERR1022302.contigs.RAST.CDS.2079
   MetaNetX MNXR15065

12. O-succinylhomoserine lyase (H2S), irreversible, EC 4.2.99.9
   Hydrogen sulfide + O-Succinyl-L-homoserine → H+ + L-homocysteine + Succinate  (cytosol)
   Genes: ERR1022302.contigs.RAST.CDS.2668 or ERR1022302.contigs.RAST.CDS.2225
   MetaNetX MNXR32404

13. S-adenosylhomocysteine nucleosidase reversible, EC 3.2.2.9
   S-Adenosyl-L-homocysteine + H2O ⇌ Adenine + S-Ribosyl-L-homocysteine  (cytosol)
   Genes: (ERR1022302.contigs.RAST.CDS.2743 or ERR1022302.contigs.RAST.CDS.1738) and (ERR1022302.contigs.RAST.CDS.2743 or ERR1022302.contigs.RAST.CDS.1738)
   MetaNetX MNXR579

14. S-ribosylhomocysteine cleavage enzyme, EC 4.4.1.21
   S-Ribosyl-L-homocysteine → 4,5-dihydroxy-2,3-pentanedione + L-homocysteine  (cytosol)
   Genes: ERR1022302.contigs.RAST.CDS.1592
   MetaNetX MNXR4623

15. homoserine O-succinyltransferase, EC 2.3.1.46
   L-homoserine + Succinyl-CoA → CoA + O-Succinyl-L-homoserine  (cytosol)
   Genes: ERR1022302.contigs.RAST.CDS.1526 or ERR1022302.contigs.RAST.CDS.1277
   MetaNetX MNXR3051

16. O-succinylhomoserine lyase (elimination)
   H2O + O-Succinyl-L-homoserine → 2-Oxobutanoate + H+ + Ammonium + Succinate  (cytosol)
   Genes: ERR1022302.contigs.RAST.CDS.2079

17. Serine acetyltransferase (EC 2.3.1.30)
   Acetyl-CoA + L-serine → O-Acetyl-L-serine + CoA  (cytosol)
   Genes: ERR1022302.contigs.RAST.CDS.2985
   MetaNetX MNXR4808

18. L-Serine Ammonia-Lyase Ec:4.3.1.17
   L-serine → Ammonium + Pyruvate  (cytosol)
   Genes: ERR1022302.contigs.RAST.CDS.3200 and ERR1022302.contigs.RAST.CDS.3201
   MetaNetX MNXR84190

Genes: ERR1022302.contigs.RAST.CDS.862, ERR1022302.contigs.RAST.CDS.2743, ERR1022302.contigs.RAST.CDS.1738, ERR1022302.contigs.RAST.CDS.2225, ERR1022302.contigs.RAST.CDS.2668, ERR1022302.contigs.RAST.CDS.2080, ERR1022302.contigs.RAST.CDS.4003, ERR1022302.contigs.RAST.CDS.1526, ERR1022302.contigs.RAST.CDS.1277, ERR1022302.contigs.RAST.CDS.2373, ERR1022302.contigs.RAST.CDS.2079, ERR1022302.contigs.RAST.CDS.4076, ERR1022302.contigs.RAST.CDS.1592, ERR1022302.contigs.RAST.CDS.2985, ERR1022302.contigs.RAST.CDS.3200, ERR1022302.contigs.RAST.CDS.3201

Subsystem: Methionine and cysteine metabolism